One subsystem of Gut microbiome atlas model msp_1187, a genome-scale metabolic model of [Firmicutes] bacterium CIM:MAG 721 / [Bacillus] sp. CAG:988 (metagenomic species pangenome msp_1187): 5 reactions.
The model file names no subsystems; reactions are grouped by the subsystem or pathway that their identifiers have in BiGG, VMH, KEGG or MetaCyc, so a group may be only a fragment of its pathway.

reaction | equation | compartment | EC | gene rule | PMID
GTP 7,8-8,9-dihydrolase | H2O + GTP => Formamidopyrimidine nucleoside triphosphate | cytosol | 3.5.4.16 | - | -
Formamidopyrimidine nucleoside triphosphate 7,8-8,9-dihydrolase | H2O + Formamidopyrimidine nucleoside triphosphate <=> Formate + H+ + 2,5-Diaminopyrimidine nucleoside triphosphate | cytosol | 3.5.4.16 | - | -
GTP 7,8-8,9-dihydrolase | 2,5-Diaminopyrimidine nucleoside triphosphate <=> 2,5-Diamino-6-(5'-triphosphoryl-3',4'-trihydroxy-2'-oxopentyl)- amino-4-oxopyrimidine | cytosol | 3.5.4.16, 6.-.-.- | - | -
2-Amino-4-hydroxy-6-(erythro-1,2,3-trihydroxypropyl) | 2,5-Diamino-6-(5'-triphosphoryl-3',4'-trihydroxy-2'-oxopentyl)- amino-4-oxopyrimidine => H2O + 7,8-Dihydroneopterin 3'-triphosphate | cytosol | 3.5.4.16 | - | -
2-Amino-4-hydroxy-6-(erythro-1,2,3-trihydroxypropyl) | 3 H2O + 7,8-Dihydroneopterin 3'-triphosphate => 3 Phosphate + 3 H+ + Dihydroneopterin | cytosol | 3.1.3.1 | - | -

Subsystem: Folate biosynthesis